Porphyrin and chlorophyll metabolism in Dialister invisus CAG:218
Subsystem of 1263072.0 (lanl/friendlyNets), a genome-scale metabolic model of Dialister invisus CAG:218. It holds 37 reactions and 31 genes.
The model file names no subsystems; reactions are grouped by the subsystem or pathway that their identifiers have in BiGG, VMH, KEGG or MetaCyc, so a group may be only a fragment of its pathway.

reaction | equation | compartment | EC | gene rule | PMID
rxn03535_c0: ATP:cob(I)yrinic acid-a,c-diamide Cobeta-adenosyltransferase | Cob(I)yrinate diamide + ATP + H+ -> Triphosphate + Adenosyl cobyrinate diamide | cytosol | 2.5.1.17 | CCZ54731.1 or CCZ54874.1 or CCZ54835.1 | -
rxn03540_c0: adenosylcobyric acid synthase (glutamine-hydrolysing) | 4 H2O + 4 ATP + 4 L-Glutamine + Adenosyl cobyrinate diamide -> 4 ADP + 4 Phosphate + 4 L-Glutamate + 4 H+ + Adenosylcobyric acid | cytosol | 6.3.5.10 | CCZ54823.1 | -
rxn06937_c0: L-Glutamate:tRNA(Glu) ligase (AMP-forming) | tRNA-Glu + ATP + L-Glutamate -> L-Glutamyl-tRNA-Glu + PPi + AMP + H+ | cytosol | 6.1.1.17, 6.1.1.24 | CCZ54478.1 or CCZ54478.1 | -
rxn06591_c0: L-glutamate-semialdehyde: NADP+ oxidoreductase(L-glutamyl-tRNA(Glu)-forming) | NADPH + H+ + L-Glutamyl-tRNA-Glu <-> NADP + L-Glutamate1-semialdehyde + tRNA-Glu | cytosol | 1.2.1.70 | CCZ54719.1 | -
rxn01629_c0: (S)-4-Amino-5-oxopentanoate 4,5-aminomutase | 5-Aminolevulinate <-> L-Glutamate1-semialdehyde | cytosol | 5.4.3.8 | CCZ54715.1 | -
rxn04384_c0: adenosylcobyric acid:(R)-1-aminopropan-2-yl phosphate ligase | (R)-1-Aminopropan-2-yl phosphate + Adenosylcobyric acid + ATP -> Adenosyl cobinamide phosphate + ADP + Phosphate + H+ | cytosol | 6.3.1.10 | CCZ54822.1 | -
rxn03537_c0: Adenosyl cobinamide phosphate guanyltransferase | GTP + Adenosyl cobinamide phosphate -> Adenosylcobinamide-GDP + PPi + H+ | cytosol | 2.7.7.62 | CCZ54824.1 | -
rxn03538_c0: Adenosylcobalamin 5'-phosphate synthase | alpha-Ribazole + Adenosylcobinamide-GDP <-> Calomide + H+ + GMP | cytosol | 2.7.8.26 | CCZ54821.1 | -
rxn03541_c0: adenosylcobinamide amidohydrolase | 1-Aminopropan-2-ol + Adenosylcobyric acid <-> H2O + Adenosyl cobinamide | cytosol | 3.5.1.90 | CCZ54179.1 | -
rxn03536_c0: Adenosyl cobinamide kinase | Adenosyl cobinamide + ATP -> ADP + H+ + Adenosyl cobinamide phosphate | cytosol | 2.7.1.156 | CCZ54824.1 | -
rxn04413_c0: rxn04413 | GTP + Adenosyl cobinamide -> GDP + H+ + Adenosyl cobinamide phosphate | cytosol | 2.7.1.156 | CCZ54824.1 | -
rxn05054_c0: adenosylcobyric acid:(R)-1-aminopropan-2-ol ligase (ADP-forming) | ATP + 1-Aminopropan-2-ol + Adenosylcobyric acid -> ADP + Phosphate + H+ + Adenosyl cobinamide | cytosol | 6.3.1.10 | CCZ54822.1 | -
rxn00029_c0: 5-aminolevulinate hydro-lyase (adding 5-aminolevulinate and cyclizing; porphobilinogen-forming) | 2 5-Aminolevulinate -> 2 H2O + H+ + Porphobilinogen | cytosol | 4.2.1.24 | CCZ54716.1 | -
rxn00060_c0: porphobilinogen:(4-[2-carboxyethyl]-3-[carboxymethyl]pyrrol-2-yl)methyltransferase (hydrolysing) | 4 Porphobilinogen + H2O -> Hydroxymethylbilane + 4 NH3 | cytosol | 2.5.1.61, 4.3.1.8 | CCZ54718.1 | -
rxn02264_c0: Hydroxymethylbilane hydro-lyase(cyclizing) | Hydroxymethylbilane <-> UroporphyrinogenIII + H2O | cytosol | 4.2.1.75 | CCZ54717.1 | -
rxn02774_c0: S-Adenosyl-L-methionine:uroporphyrin-III C-methyltransferase | Precorrin 2 + NAD <-> Sirohydrochlorin + NADH + 2 H+ | cytosol | 1.3.1.76 | CCZ54720.1 | -
rxn04045_c0: sirohydrochlorin cobalt-lyase | Co2+ + Sirohydrochlorin <-> Cobalt-precorrin 2 + 2 H+ | cytosol | 4.99.1.3 | CCZ54363.1 | -
rxn14270_c0: S-adenosyl-L-methionine:cobalt-factor-II C20-methyltransferase | S-Adenosyl-L-methionine + Cobalt-precorrin 2 <-> Cobalt-factor III + S-Adenosyl-homocysteine + H+ | cytosol | 2.1.1.151 | CCZ54876.1 | -
rxn04048_c0: cobalt-precorrin-4 methyltransferase | S-Adenosyl-L-methionine + Cobalt-precorrin 4 <-> S-Adenosyl-homocysteine + Cobalt-precorrin 5 + H+ | cytosol | 2.1.1.133 | CCZ54355.1 | -
rxn07587_c0: S-adenosyl-L-methionine:cobalt-precorrin-5B (C1)-methyltransferase | S-Adenosyl-L-methionine + Cobalt-precorrin 5B <-> Cobalt-precorrin 6 + S-Adenosyl-homocysteine + H+ | cytosol | 2.1.1.195 | CCZ54352.1 | -
rxn04047_c0: precorrin-3B C17-methyltransferase | Cobalt-precorrin 3 + S-Adenosyl-L-methionine <-> S-Adenosyl-homocysteine + Cobalt-precorrin 4 | cytosol | 2.1.1.131 | CCZ54357.1 | -
rxn07588_c0: rxn07588 | Cobalt-precorrin 6B + S-Adenosyl-L-methionine <-> S-Adenosyl-homocysteine + H+ + Cobalt-precorrin 7 | cytosol | 2.1.1.-, 2.1.1.132 | CCZ54354.1 | -
rxn39860_c0: S-adenosyl-L-methionine:cobalt-precorrin-7 C5-methyltransferase | S-Adenosyl-L-methionine + Cobalt-precorrin 7 <-> S-Adenosyl-homocysteine + H+ + Cobalt-precorrin 8 | cytosol | 2.1.1.289 | CCZ54353.1 | -
rxn04052_c0: precorrin-8X methylmutase | Cobalt-precorrin 8 + 2 H+ <-> Cobyrinate | cytosol | 5.4.1.2, 5.4.99.60 | CCZ54359.1 | -
rxn06979_c0: cobyrinate:L-glutamine amido-ligase (ADP-forming) | 2 H2O + 2 ATP + 2 L-Glutamine + Cobyrinate -> 2 ADP + 2 Phosphate + 2 L-Glutamate + 2 H+ + Cob(II)yrinate diamide | cytosol | 6.3.5.11 | CCZ54875.1 | -
rxn07589_c0: S-adenosyl-L-methionine:precorrin-7 C15-methyltransferase (C-12-decarboxylating) | Cobalt-precorrin 7 + S-Adenosyl-L-methionine -> CO2 + S-Adenosyl-homocysteine + Cobalt-precorrin 8 | cytosol | 2.1.1.196 | CCZ54353.1 | -
rxn04050_c0: precorrin-6A reductase | NADPH + H+ + Cobalt-precorrin 6 <-> NADP + Cobalt-precorrin 6B | cytosol | 1.3.1.54 | CCZ54358.1 | -
rxn07586_c0: cobalt-precorrin 5A acylhydrolase | H2O + Cobalt-precorrin 5 <-> Acetaldehyde + Cobalt-precorrin 5B | cytosol | 3.7.1.12 | CCZ54356.1 | -
rxn02056_c0: S-Adenosyl-L-methionine:uroporphyrin-III C-methyltransferase | Siroheme + 2 H+ <-> Fe2+ + Sirohydrochlorin | cytosol | 4.99.1.4 | CCZ54720.1 | -
rxn03542_c0: hydrogenobyrinic-acid-a,c-diamide:cobalt cobalt-ligase (ADP-forming) | Hydrogenobyrinate diamide + H2O + ATP + Co2+ -> Cob(II)yrinate diamide + ADP + Phosphate + 2 H+ | cytosol | 6.6.1.2 | CCZ54316.1 | -
rxn05029_c0: ATP:cobinamide Cobeta-adenosyltransferase | Cobinamide + ATP + H+ -> Triphosphate + Adenosyl cobinamide | cytosol | 2.5.1.17 | CCZ54731.1 or CCZ54874.1 or CCZ54835.1 or CCZ54874.1 | -
rxn01084_c0: ATP:cob(I)alamin Co-beta-adenosyltransferase | ATP + Cbl -> Calomide + Triphosphate | cytosol | 2.5.1.17 | CCZ54731.1 or CCZ54874.1 or CCZ54835.1 | -
rxn04386_c0: ATP:L-threonine O-phosphotransferase | ATP + L-Threonine -> ADP + H+ + L-Threonine phosphate | cytosol | 2.7.1.-, 2.7.1.177 | CCZ54820.1 | -
rxn04385_c0: L-threonine-O-3-phosphate carboxy-lyase | L-Threonine phosphate + H+ -> CO2 + (R)-1-Aminopropan-2-yl phosphate | cytosol | 4.1.1.81 | CCZ54819.1 | -
rxn02897_c0: Nicotinate-nucleotide:dimethylbenzimidazole phospho-D-ribosyltransferase | Dimethylbenzimidazole + Nicotinate ribonucleotide <-> alpha-Ribazole 5'-phosphate + H+ + Niacin | cytosol | 2.4.2.21 | CCZ54586.1 or CCZ54587.1 | -
rxn03150_c0: alpha-ribazole 5-phosphate phosphatase | H2O + alpha-Ribazole 5'-phosphate -> Phosphate + alpha-Ribazole | cytosol | 3.1.3.73 | - | -
rxn15940_c0: 7(1)-hydroxychlorophyll-a:NADP+ oxidoreductase | 7(1)-Hydroxychlorophyll a + NADP -> Chlorophyll b + NADPH + H+ | cytosol | 1.1.1.294 | - | -